One subsystem of Path2Models BMID000000141493, a genome-scale metabolic model of Thermotoga lettingae (strain ATCC BAA-301 / DSM 14385 / TMO): 3 reactions and 2 genes.
The model assigns no subsystems; reactions are grouped by the KEGG pathway of their KEGG reaction, so a group may be only a fragment of its pathway. Arrows are two-way because the pipeline did not curate directions.

1. L-Valine:2-oxoglutarate aminotransferase, EC 2.6.1.42, 2.6.1.6
   3-methyl-2-oxobutanoate + L-glutamate <=> L-valine zwitterion + 2-oxoglutarate  (intracellular)
   Genes: Tlet_1058 or MetaCyc_GI64_1084_MONOMER
   KEGG R01214

2. L-Isoleucine:2-oxoglutarate aminotransferase, EC 2.6.1.42, 2.6.1.67
   2-oxoglutarate + L-isoleucine zwitterion <=> (S)-3-methyl-2-oxovalerate + L-glutamate  (intracellular)
   Genes: Tlet_1058
   KEGG R02199

3. L-Leucine:2-oxoglutarate aminotransferase, EC 2.6.1.42, 2.6.1.6, 2.6.1.67
   4-methyl-2-oxopentanoate + L-glutamate <=> L-leucine zwitterion + 2-oxoglutarate  (intracellular)
   Genes: Tlet_1058 or MetaCyc_GI64_1084_MONOMER
   KEGG R01090

Subsystem: Glucosinolate biosynthesis